ecoli (jotech/gapseq): L-lactaldehyde degradation (anaerobic)
Organism: an organism or community that the file does not name
4 reactions and 3 genes.

1. 1,2-Ethanediol:NAD+ oxidoreductase (rxn01305_c0), EC 1.1.1.77
   NAD + 1,2-Ethanediol ⇌ H+ + NADH + Glycolaldehyde  (cytosol)
   Genes: NP_416948.4 or NP_417279.2 or YP_026233.1

2. Propane-1,2-diol:NAD+ oxidoreductase (rxn01615_c0), EC 1.1.1.77
   NAD + 1,2-Propanediol ⇌ H+ + NADH + L-Lactaldehyde  (cytosol)
   Genes: NP_416948.4 or NP_417279.2 or YP_026233.1

3. (S)-Propane-1,2-diol:NAD+ oxidoreductase (rxn15317_c0), EC 1.1.1.77
   NAD + (2S)-propane-1,2-diol ⇌ H+ + NADH + L-Lactaldehyde  (cytosol)
   Genes: NP_416948.4 or NP_417279.2 or YP_026233.1

4. (R)-Propane-1,2-diol:NAD+ oxidoreductase (rxn02209_c0), EC 1.1.1.77
   NAD + (R)-1,2-Propanediol ⇌ H+ + NADH + D-Lactaldehyde  (cytosol)
   Genes: NP_416948.4 or NP_417279.2 or YP_026233.1